Nucleotide metabolism - Canis lupus dingo (dingo)
KEGG pathway clud01232
Organism: Canis lupus dingo (dingo) (Eukaryotes > Animals > Mammals > Carnivora)
The steps and any description are KEGG's general ones. This genome's genes are matched to them by orthology.
Class: Pathway map

Deoxyribonucleotide biosynthesis, ADP/GDP/CDP/UDP => dATP/dGTP/dCTP/dUTP (module M00053, complete in this genome)
(1) ADP => dADP. dADP + Thioredoxin disulfide + H2O <=> Thioredoxin + ADP (R02017, EC 1.17.4.1). Catalysed by ribonucleoside-diphosphate reductase subunit M1: RRM1 (112667484); ribonucleoside-diphosphate reductase subunit M2: RRM2B (112661977), RRM2 (112664844).
(2) dADP <=> dATP. ATP + dADP <=> ADP + dATP (R01137, EC 2.7.4.6). Catalysed by nucleoside-diphosphate kinase: NME4 (112640635), 112641977, 112645653, 112646098, 112655276, 112655277, 112657178, NME7 (112663030), NME6 (112665736), 112667415, 112678922, NME3 (112679146); adenylate/nucleoside-diphosphate kinase: AK9 (112658436).
(3) New starting compound: GDP => dGDP. dGDP + Thioredoxin disulfide + H2O <=> GDP + Thioredoxin (R02019, EC 1.17.4.1). Catalysed by ribonucleoside-diphosphate reductase subunit M1: RRM1; ribonucleoside-diphosphate reductase subunit M2: RRM2B, RRM2.
(4) dGDP <=> dGTP. ATP + dGDP <=> ADP + dGTP (R01857, EC 2.7.4.6). Catalysed by nucleoside-diphosphate kinase: NME4, 112641977, 112645653, 112646098, 112655276, 112655277, 112657178, NME7, NME6, 112667415, 112678922, NME3; adenylate/nucleoside-diphosphate kinase: AK9.
(5) New starting compound: CDP => dCDP. dCDP + Thioredoxin disulfide + H2O <=> Thioredoxin + CDP (R02024, EC 1.17.4.1). Catalysed by ribonucleoside-diphosphate reductase subunit M1: RRM1; ribonucleoside-diphosphate reductase subunit M2: RRM2B, RRM2.
(6) dCDP <=> dCTP. ATP + dCDP <=> ADP + dCTP (R02326, EC 2.7.4.6). Catalysed by nucleoside-diphosphate kinase: NME4, 112641977, 112645653, 112646098, 112655276, 112655277, 112657178, NME7, NME6, 112667415, 112678922, NME3; adenylate/nucleoside-diphosphate kinase: AK9.
(7) New starting compound: UDP <=> dUDP. dUDP + Thioredoxin disulfide + H2O <=> Thioredoxin + UDP (R02018, EC 1.17.4.1). Catalysed by ribonucleoside-diphosphate reductase subunit M1: RRM1; ribonucleoside-diphosphate reductase subunit M2: RRM2B, RRM2.
(8) dUDP <=> dUTP. ATP + dUDP <=> ADP + dUTP (R02331, EC 2.7.4.6). Catalysed by nucleoside-diphosphate kinase: NME4, 112641977, 112645653, 112646098, 112655276, 112655277, 112657178, NME7, NME6, 112667415, 112678922, NME3; adenylate/nucleoside-diphosphate kinase: AK9.

Adenine ribonucleotide degradation, AMP => Urate (module M00958, complete in this genome)
(1) AMP => IMP. AMP + H2O <=> IMP + Ammonia (R00181, EC 3.5.4.6). Catalysed by AMP deaminase: AMPD2 (112640704), AMPD1 (112664162), AMPD3 (112667627).
(2) IMP => Inosine. IMP + H2O <=> Inosine + Orthophosphate (R01126, EC 3.1.3.5). Catalysed by 5'-nucleotidase: NT5C1A (112642329), NT5M (112647237), 112654699, NT5C1B (112664777), NT5C2 (112672263), NT5C (112672788); 5'-nucleotidase: NT5E (112658361).
(3) From the substrate of step 1: AMP => Adenosine. AMP + H2O <=> Adenosine + Orthophosphate (R00183, EC 3.1.3.5). Catalysed by 5'-nucleotidase: NT5C1A, NT5M, 112654699, NT5C1B, NT5C2, NT5C; 5'-nucleotidase: NT5E.
(4) Adenosine => Inosine. Adenosine + H2O <=> Inosine + Ammonia (R01560, EC 3.5.4.4). Catalysed by adenosine deaminase: ADA (112673996); purine-nucleoside/S-methyl-5'-thioadenosine phosphorylase / adenosine deaminase: LACC1 (112678849); adenosine deaminase CECR1: 112643660, ADA2 (112668965).
(5) Inosine <=> Hypoxanthine. Inosine + Orthophosphate <=> Hypoxanthine + alpha-D-Ribose 1-phosphate (R01863, EC 2.4.2.1). Catalysed by purine-nucleoside phosphorylase: PNP (112654456); purine-nucleoside/S-methyl-5'-thioadenosine phosphorylase / adenosine deaminase: LACC1.
(6) Hypoxanthine => Xanthine. Hypoxanthine + NAD+ + H2O <=> Xanthine + NADH + H+ (R01768, EC 1.17.1.4). Catalysed by xanthine dehydrogenase/oxidase: XDH (112664570). Alternatively: Hypoxanthine + Oxygen + H2O <=> Xanthine + Hydrogen peroxide (R01769, EC 1.17.3.2). Catalysed by xanthine dehydrogenase/oxidase: XDH.
(7) Xanthine => Urate. Xanthine + NAD+ + H2O <=> Urate + NADH + H+ (R02103, EC 1.17.1.4). Catalysed by xanthine dehydrogenase/oxidase: XDH. Alternatively: Xanthine + H2O + Oxygen <=> Urate + Hydrogen peroxide (R02107, EC 1.17.3.2). Catalysed by xanthine dehydrogenase/oxidase: XDH.

Pyrimidine deoxyribonucleotide biosynthesis, UDP => dTTP (module M00938, complete in this genome)
(1) UDP <=> dUDP. Reaction R02018 (RRM1, RRM2B, RRM2), as in step 7 of module M00053.
(2) dUDP <=> dUTP. Reaction R02331 (NME4, 112641977, 112645653, 112646098, 112655276, 112655277, 112657178, NME7, NME6, 112667415, 112678922, NME3, AK9), as in step 8 of module M00053.
(3) dUTP => dUMP. dUTP + H2O <=> dUMP + Diphosphate (R02100, EC 3.6.1.23). Catalysed by dUTP diphosphatase: DUT (112675968).
(4) dUMP => dTMP. dUMP + 5,10-Methylenetetrahydrofolate <=> Dihydrofolate + dTMP (R02101, EC 2.1.1.45). Catalysed by thymidylate synthase: TYMS (112647993).
(5) dTMP => dTDP. ATP + dTMP <=> ADP + dTDP (R02094, EC 2.7.4.9). Catalysed by dTMP kinase: DTYMK (112670043).
(6) dTDP <=> dTTP. ATP + dTDP <=> ADP + dTTP (R02093, EC 2.7.4.6). Catalysed by nucleoside-diphosphate kinase: NME4, 112641977, 112645653, 112646098, 112655276, 112655277, 112657178, NME7, NME6, 112667415, 112678922, NME3; adenylate/nucleoside-diphosphate kinase: AK9.

Adenine ribonucleotide biosynthesis, IMP => ADP,ATP (module M00049, complete in this genome)
(1) IMP => N6-(1,2-Dicarboxyethyl)-AMP. GTP + IMP + L-Aspartate <=> GDP + Orthophosphate + N6-(1,2-Dicarboxyethyl)-AMP (R01135, EC 6.3.4.4). Catalysed by adenylosuccinate synthase: ADSS2 (112648757), ADSS1 (112658032).
(2) N6-(1,2-Dicarboxyethyl)-AMP => AMP. N6-(1,2-Dicarboxyethyl)-AMP <=> Fumarate + AMP (R01083, EC 4.3.2.2). Catalysed by adenylosuccinate lyase: ADSL (112667437).
(3) AMP <=> ADP. ATP + AMP <=> 2 ADP (R00127, EC 2.7.4.3). Catalysed by adenylate kinase: AK5 (112641025), 112643220, AK4 (112647174), AK7 (112657115), AK2 (112660013), 112666378, AK1 (112677251), AK8 (112677369); adenylate kinase: AK6 (112660180), 112667749; adenylate/nucleoside-diphosphate kinase: AK9. Alternatively: Nucleoside triphosphate + AMP <=> NDP + ADP (R00333, EC 2.7.4.10). Catalysed by nucleoside-triphosphate--adenylate kinase: AK3 (112644811), 112648104, 112652959, 112659678, 112665593, 118355798, 125755816.
(4) ADP <=> ATP. ATP + NDP <=> ADP + Nucleoside triphosphate (R00331, EC 2.7.4.6). Catalysed by nucleoside-diphosphate kinase: NME4, 112641977, 112645653, 112646098, 112655276, 112655277, 112657178, NME7, NME6, 112667415, 112678922, NME3; adenylate/nucleoside-diphosphate kinase: AK9.

Guanine ribonucleotide biosynthesis, IMP => GDP,GTP (module M00050, complete in this genome)
(1) IMP => Xanthosine 5'-phosphate. IMP + NAD+ + H2O <=> Xanthosine 5'-phosphate + NADH + H+ (R01130, EC 1.1.1.205). Catalysed by IMP dehydrogenase: IMPDH2 (112665768), IMPDH1 (112675051).
(2) Xanthosine 5'-phosphate => GMP. ATP + Xanthosine 5'-phosphate + Ammonia <=> AMP + Diphosphate + GMP (R01230, EC 6.3.5.2). Catalysed by GMP synthase (glutamine-hydrolysing): GMPS (112652496). Alternatively: ATP + Xanthosine 5'-phosphate + L-Glutamine + H2O <=> AMP + Diphosphate + GMP + L-Glutamate (R01231, EC 6.3.5.2). Catalysed by GMP synthase (glutamine-hydrolysing): GMPS.
(3) GMP <=> GDP. ATP + GMP <=> ADP + GDP (R00332, EC 2.7.4.8). Catalysed by guanylate kinase: GUK1 (112665307).
(4) GDP <=> GTP. ATP + GDP <=> ADP + GTP (R00330, EC 2.7.4.6). Catalysed by nucleoside-diphosphate kinase: NME4, 112641977, 112645653, 112646098, 112655276, 112655277, 112657178, NME7, NME6, 112667415, 112678922, NME3; adenylate/nucleoside-diphosphate kinase: AK9.

Pyrimidine ribonucleotide biosynthesis, UMP => UDP/UTP,CDP/CTP (module M00052, complete in this genome)
(1) UMP <=> UDP. ATP + UMP <=> ADP + UDP (R00158, EC 2.7.4.14). Catalysed by UMP-CMP kinase: CMPK1 (112642520); UMP-CMP kinase 2, mitochondrial: CMPK2 (112664891).
(2) UDP <=> UTP. ATP + UDP <=> ADP + UTP (R00156, EC 2.7.4.6). Catalysed by nucleoside-diphosphate kinase: NME4, 112641977, 112645653, 112646098, 112655276, 112655277, 112657178, NME7, NME6, 112667415, 112678922, NME3; adenylate/nucleoside-diphosphate kinase: AK9.
(3) UTP => CTP. ATP + UTP + Ammonia <=> ADP + Orthophosphate + CTP (R00571, EC 6.3.4.2). Catalysed by CTP synthase: CTPS1 (112642288), CTPS2 (112653299). Alternatively: ATP + UTP + L-Glutamine + H2O <=> ADP + Orthophosphate + CTP + L-Glutamate (R00573, EC 6.3.4.2). Catalysed by CTP synthase: CTPS1, CTPS2.
(4) CTP <=> CDP. ATP + CDP <=> ADP + CTP (R00570, EC 2.7.4.6). Catalysed by nucleoside-diphosphate kinase: NME4, 112641977, 112645653, 112646098, 112655276, 112655277, 112657178, NME7, NME6, 112667415, 112678922, NME3; adenylate/nucleoside-diphosphate kinase: AK9.

Guanine ribonucleotide degradation, GMP => Urate (module M00959, complete in this genome)
(1) GMP => Guanosine. GMP + H2O <=> Guanosine + Orthophosphate (R01227, EC 3.1.3.5). Catalysed by 5'-nucleotidase: NT5C1A, NT5M, 112654699, NT5C1B, NT5C2, NT5C; 5'-nucleotidase: NT5E.
(2) Guanosine <=> Guanine. Guanosine + Orthophosphate <=> Guanine + alpha-D-Ribose 1-phosphate (R02147, EC 2.4.2.1). Catalysed by purine-nucleoside phosphorylase: PNP; purine-nucleoside/S-methyl-5'-thioadenosine phosphorylase / adenosine deaminase: LACC1.
(3) Guanine => Xanthine. Guanine + H2O <=> Xanthine + Ammonia (R01676, EC 3.5.4.3). Catalysed by guanine deaminase: GDA (112644724).
(4) Xanthine => Urate. Reaction R02103 (XDH), as in step 7 of module M00958. Alternatively: Reaction R02107 (XDH), as in step 7 of module M00958.

Further reactions
  ADP => AMP. ADP + H2O <=> AMP + Orthophosphate (R00122, EC 3.6.1.5). Catalysed by apyrase: ENTPD3 (112668721), ENTPD1 (112672108), ENTPD8 (112677504).
  Adenine <=> AMP. AMP + Diphosphate <=> Adenine + 5-Phospho-alpha-D-ribose 1-diphosphate (R00190, EC 2.4.2.7). Catalysed by adenine phosphoribosyltransferase: APRT (112646824).
  Hypoxanthine => IMP. IMP + Diphosphate <=> Hypoxanthine + 5-Phospho-alpha-D-ribose 1-diphosphate (R01132, EC 2.4.2.8). Catalysed by hypoxanthine phosphoribosyltransferase: HPRT1 (112649218), 112677204.
  GDP => GMP. GDP + H2O <=> GMP + Orthophosphate (R00328, EC 3.6.1.5, 3.6.1.6). Catalysed by apyrase: ENTPD3, ENTPD1, ENTPD8; ectonucleoside triphosphate diphosphohydrolase 5/6: ENTPD5 (112657004), ENTPD6 (112668852); ectonucleoside triphosphate diphosphohydrolase 4: ENTPD4 (112669740).
  GMP => IMP. IMP + Ammonia + NADP+ <=> GMP + NADPH + H+ (R01134, EC 1.7.1.7). Catalysed by GMP reductase: GMPR2 (112657154), GMPR (112657851).
  Deoxyguanosine => dGMP. ATP + Deoxyguanosine <=> ADP + dGMP (R01967, EC 2.7.1.113). Catalysed by deoxycitidine/deoxyadenosine/deoxyguanosine kinase: DCK (112652229), 112670684; deoxyguanosine kinase: DGUOK (112664231).
  dGMP => Deoxyguanosine. dGMP + H2O <=> Deoxyguanosine + Orthophosphate (R01968, EC 3.1.3.5, 3.1.3.89). Catalysed by 5'-nucleotidase: NT5C1A, NT5M, 112654699, NT5C1B, NT5C2, NT5C; 5'-deoxynucleotidase: HDDC2 (112644524); 5'-nucleotidase: NT5E.
  Deoxyguanosine <=> Guanine. Deoxyguanosine + Orthophosphate <=> Guanine + 2-Deoxy-D-ribose 1-phosphate (R01969, EC 2.4.2.1). Catalysed by purine-nucleoside phosphorylase: PNP.
  Guanine => GMP. GMP + Diphosphate <=> Guanine + 5-Phospho-alpha-D-ribose 1-diphosphate (R01229, EC 2.4.2.8). Catalysed by hypoxanthine phosphoribosyltransferase: HPRT1, 112677204.
  dGMP <=> dGDP. ATP + dGMP <=> ADP + dGDP (R02090, EC 2.7.4.8). Catalysed by guanylate kinase: GUK1.
  CDP => CMP. CDP + H2O <=> CMP + Orthophosphate (R00514, EC 3.6.1.5). Catalysed by apyrase: ENTPD3, ENTPD1, ENTPD8.
  UMP => Uridine. UMP + H2O <=> Uridine + Orthophosphate (R00963, EC 3.1.3.5). Catalysed by 5'-nucleotidase: NT5C1A, NT5M, 112654699, NT5C1B, NT5C2, NT5C; 5'-nucleotidase: NT5E.
  Uridine => UMP. ATP + Uridine <=> ADP + UMP (R00964, EC 2.7.1.48). Catalysed by uridine kinase: UCK2 (112643082), UCKL1 (112674291), UCK1 (112677351).
  Uridine => UMP. GTP + Uridine <=> GDP + UMP (R00968, EC 2.7.1.48). Catalysed by uridine kinase: UCK2, UCKL1, UCK1.
  Uridine <=> Uracil. Uridine + Orthophosphate <=> Uracil + alpha-D-Ribose 1-phosphate (R01876, EC 2.4.2.3). Catalysed by uridine phosphorylase: UPP1 (112661378).
  CMP => Cytidine. CMP + H2O <=> Cytidine + Orthophosphate (R00511, EC 3.1.3.5, 3.1.3.91). Catalysed by 5'-nucleotidase: NT5C1A, NT5M, 112654699, NT5C1B, NT5C2, NT5C; 5'-nucleotidase: NT5E; 7-methylguanosine nucleotidase: NT5C3B (112655609), NT5C3A (112670696).
  Cytidine => CMP. ATP + Cytidine <=> ADP + CMP (R00513, EC 2.7.1.48). Catalysed by uridine kinase: UCK2, UCKL1, UCK1.
  CMP <=> CDP. ATP + CMP <=> ADP + CDP (R00512, EC 2.7.4.14). Catalysed by UMP-CMP kinase: CMPK1; UMP-CMP kinase 2, mitochondrial: CMPK2.
  Cytidine => CMP. GTP + Cytidine <=> GDP + CMP (R00517, EC 2.7.1.48). Catalysed by uridine kinase: UCK2, UCKL1, UCK1.
  Cytidine => Uridine. Cytidine + H2O <=> Uridine + Ammonia (R01878, EC 3.5.4.5). Catalysed by cytidine deaminase: CDA (112660317).
  dCTP => dCMP. dCTP + H2O <=> dCMP + Diphosphate (R01668, EC 3.6.1.12). Catalysed by dCTP diphosphatase: DCTPP1 (112640096).
  dCMP => dUMP. dCMP + H2O <=> dUMP + Ammonia (R01663, EC 3.5.4.12). Catalysed by dCMP deaminase: DCTD (112675254).
  dUMP => dUDP. ATP + dUMP <=> ADP + dUDP (R02098, EC 2.7.4.9). Catalysed by dTMP kinase: DTYMK.
  dUMP => Deoxyuridine. dUMP + H2O <=> Deoxyuridine + Orthophosphate (R02102, EC 3.1.3.5, 3.1.3.89). Catalysed by 5'-nucleotidase: NT5C1A, NT5M, 112654699, NT5C1B, NT5C2, NT5C; 5'-deoxynucleotidase: HDDC2; 5'-nucleotidase: NT5E.
  Deoxyuridine => dUMP. ATP + Deoxyuridine <=> ADP + dUMP (R02099, EC 2.7.1.21). Catalysed by thymidine kinase: TK2 (112646451), TK1 (112672870).
  dCMP => Deoxycytidine. dCMP + H2O <=> Deoxycytidine + Orthophosphate (R01664, EC 3.1.3.5, 3.1.3.89). Catalysed by 5'-nucleotidase: NT5C1A, NT5M, 112654699, NT5C1B, NT5C2, NT5C; 5'-deoxynucleotidase: HDDC2; 5'-nucleotidase: NT5E.
  Deoxycytidine => dCMP. ATP + Deoxycytidine <=> ADP + dCMP (R01666, EC 2.7.1.74). Catalysed by deoxycitidine/deoxyadenosine/deoxyguanosine kinase: DCK, 112670684.
  dCMP <=> dCDP. ATP + dCMP <=> ADP + dCDP (R01665, EC 2.7.4.14). Catalysed by UMP-CMP kinase: CMPK1; UMP-CMP kinase 2, mitochondrial: CMPK2.
  Deoxycytidine => Deoxyuridine. Deoxycytidine + H2O <=> Deoxyuridine + Ammonia (R02485, EC 3.5.4.5). Catalysed by cytidine deaminase: CDA.
  dTMP => Thymidine. dTMP + H2O <=> Thymidine + Orthophosphate (R01569, EC 3.1.3.5, 3.1.3.89). Catalysed by 5'-nucleotidase: NT5C1A, NT5M, 112654699, NT5C1B, NT5C2, NT5C; 5'-deoxynucleotidase: HDDC2; 5'-nucleotidase: NT5E.
  Thymidine => dTMP. ATP + Thymidine <=> ADP + dTMP (R01567, EC 2.7.1.21). Catalysed by thymidine kinase: TK2, TK1.
  dTDP => dTMP. dTDP + H2O <=> dTMP + Orthophosphate (R02092, EC 3.6.1.5). Catalysed by apyrase: ENTPD3, ENTPD1, ENTPD8.
  dTTP => dTDP. dTTP + H2O <=> dTDP + Orthophosphate (R02095, EC 3.6.1.5). Catalysed by apyrase: ENTPD3, ENTPD1, ENTPD8.
  dTTP => dTMP. dTTP + H2O <=> dTMP + Diphosphate (R11323, EC 3.6.1.9, 3.6.1.-). Catalysed by ectonucleotide pyrophosphatase/phosphodiesterase family member 1/3: ENPP3 (112641233), ENPP1 (112643909); putative bifunctional nucleoside triphosphate pyrophosphatase / methyltransferase: ASMTL (112651972).
  Adenosine <=> AMP. ATP + Adenosine <=> ADP + AMP (R00185, EC 2.7.1.20). Catalysed by adenosine kinase: ADK (112651564).
  Adenosine <=> Adenine. Adenosine + Orthophosphate <=> Adenine + alpha-D-Ribose 1-phosphate (R01561, EC 2.4.2.1). Catalysed by purine-nucleoside phosphorylase: PNP; purine-nucleoside/S-methyl-5'-thioadenosine phosphorylase / adenosine deaminase: LACC1.
  Xanthine => Xanthosine 5'-phosphate. Xanthosine 5'-phosphate + Diphosphate <=> Xanthine + 5-Phospho-alpha-D-ribose 1-diphosphate (R02142, EC 2.4.2.8). Catalysed by hypoxanthine phosphoribosyltransferase: HPRT1, 112677204.
  Xanthosine 5'-phosphate => Xanthosine. Xanthosine 5'-phosphate + H2O <=> Xanthosine + Orthophosphate (R02719, EC 3.1.3.5). Catalysed by 5'-nucleotidase: NT5C1A, NT5M, 112654699, NT5C1B, NT5C2, NT5C; 5'-nucleotidase: NT5E.
  Xanthosine <=> Xanthine. Xanthosine + Orthophosphate <=> Xanthine + alpha-D-Ribose 1-phosphate (R02297, EC 2.4.2.1). Catalysed by purine-nucleoside phosphorylase: PNP.
  ATP => ADP. ATP + H2O <=> ADP + Orthophosphate (R00086, EC 3.6.1.15, 3.6.1.5, 3.6.1.-). Catalysed by adenosinetriphosphatase: ENTPD2 (112677478); apyrase: ENTPD3, ENTPD1, ENTPD8; nucleoside-triphosphatase: NTPCR (112660860).
  ATP => AMP. ATP + H2O <=> AMP + Diphosphate (R00087, EC 3.6.1.9). Catalysed by ectonucleotide pyrophosphatase/phosphodiesterase family member 1/3: ENPP3, ENPP1.
  GTP => GDP. GTP + H2O <=> GDP + Orthophosphate (R00335, EC 3.6.1.5). Catalysed by apyrase: ENTPD3, ENTPD1, ENTPD8.
  GTP => GMP. GTP + H2O <=> GMP + Diphosphate (R00426, EC 3.6.1.9). Catalysed by ectonucleotide pyrophosphatase/phosphodiesterase family member 1/3: ENPP3, ENPP1.
  UTP => UDP. UTP + H2O <=> UDP + Orthophosphate (R00159, EC 3.6.1.5). Catalysed by apyrase: ENTPD3, ENTPD1, ENTPD8.
  UTP => UMP. UTP + H2O <=> UMP + Diphosphate (R00662, EC 3.6.1.9, 3.6.1.-). Catalysed by ectonucleotide pyrophosphatase/phosphodiesterase family member 1/3: ENPP3, ENPP1; putative bifunctional nucleoside triphosphate pyrophosphatase / methyltransferase: ASMTL.
  CTP => CMP. CTP + H2O <=> CMP + Diphosphate (R00515, EC 3.6.1.9, 3.6.1.-). Catalysed by ectonucleotide pyrophosphatase/phosphodiesterase family member 1/3: ENPP3, ENPP1; putative bifunctional nucleoside triphosphate pyrophosphatase / methyltransferase: ASMTL.
  CTP => CDP. CTP + H2O <=> CDP + Orthophosphate (R00569, EC 3.6.1.5). Catalysed by apyrase: ENTPD3, ENTPD1, ENTPD8.
  XTP => Xanthosine 5'-phosphate. XTP + H2O <=> Xanthosine 5'-phosphate + Diphosphate (R02720, EC 3.6.1.66). Catalysed by XTP/dITP diphosphohydrolase: ITPA (112673675).
  dIDP <=> dITP. ATP + dIDP <=> ADP + dITP (R03530, EC 2.7.4.6). Catalysed by nucleoside-diphosphate kinase: NME4, 112641977, 112645653, 112646098, 112655276, 112655277, 112657178, NME7, NME6, 112667415, 112678922, NME3; adenylate/nucleoside-diphosphate kinase: AK9.
  dITP => 2'-Deoxyinosine 5'-phosphate. dITP + H2O <=> 2'-Deoxyinosine 5'-phosphate + Diphosphate (R03531, EC 3.6.1.66). Catalysed by XTP/dITP diphosphohydrolase: ITPA.
  2'-Deoxyinosine 5'-phosphate => Deoxyinosine. 2'-Deoxyinosine 5'-phosphate + H2O <=> Deoxyinosine + Orthophosphate (R12958, EC 3.1.3.5, 3.1.3.89). Catalysed by 5'-nucleotidase: NT5C1A, NT5M, 112654699, NT5C1B, NT5C2, NT5C; 5'-deoxynucleotidase: HDDC2; 5'-nucleotidase: NT5E.
  Deoxyinosine <=> Hypoxanthine. Deoxyinosine + Orthophosphate <=> Hypoxanthine + 2-Deoxy-D-ribose 1-phosphate (R02748, EC 2.4.2.1). Catalysed by purine-nucleoside phosphorylase: PNP.
  dIDP => 2'-Deoxyinosine 5'-phosphate. dIDP + H2O <=> 2'-Deoxyinosine 5'-phosphate + Orthophosphate (R10235, EC 3.6.1.64). Catalysed by U8 snoRNA-decapping enzyme: NUDT16 (112661184).
  ITP => IDP. ITP + H2O <=> IDP + Orthophosphate (R00719, EC 3.6.1.5). Catalysed by apyrase: ENTPD3, ENTPD1, ENTPD8.
  IDP <=> ITP. ATP + IDP <=> ADP + ITP (R00722, EC 2.7.4.6). Catalysed by nucleoside-diphosphate kinase: NME4, 112641977, 112645653, 112646098, 112655276, 112655277, 112657178, NME7, NME6, 112667415, 112678922, NME3; adenylate/nucleoside-diphosphate kinase: AK9.
  IDP => IMP. IDP + H2O <=> IMP + Orthophosphate (R00961, EC 3.6.1.5, 3.6.1.6, 3.6.1.64). Catalysed by apyrase: ENTPD3, ENTPD1, ENTPD8; ectonucleoside triphosphate diphosphohydrolase 5/6: ENTPD5, ENTPD6; ectonucleoside triphosphate diphosphohydrolase 4: ENTPD4; U8 snoRNA-decapping enzyme: NUDT16.
  dAMP <=> dADP. ATP + dAMP <=> ADP + dADP (R01547, EC 2.7.4.3). Catalysed by adenylate kinase: AK5, 112643220, AK4, AK7, AK2, 112666378, AK1, AK8; adenylate kinase: AK6, 112667749; adenylate/nucleoside-diphosphate kinase: AK9.
  dAMP => Deoxyadenosine. dAMP + H2O <=> Deoxyadenosine + Orthophosphate (R02088, EC 3.1.3.5, 3.1.3.89). Catalysed by 5'-nucleotidase: NT5C1A, NT5M, 112654699, NT5C1B, NT5C2, NT5C; 5'-deoxynucleotidase: HDDC2; 5'-nucleotidase: NT5E.
  Deoxyadenosine => dAMP. ATP + Deoxyadenosine <=> ADP + dAMP (R02089, EC 2.7.1.76). Catalysed by deoxycitidine/deoxyadenosine/deoxyguanosine kinase: DCK, 112670684.
  Deoxyadenosine => Deoxyinosine. Deoxyadenosine + H2O <=> Deoxyinosine + Ammonia (R02556, EC 3.5.4.4). Catalysed by adenosine deaminase: ADA; adenosine deaminase CECR1: 112643660, ADA2.
  Deoxyadenosine <=> Adenine. Deoxyadenosine + Orthophosphate <=> Adenine + 2-Deoxy-D-ribose 1-phosphate (R02557, EC 2.4.2.1). Catalysed by purine-nucleoside phosphorylase: PNP.

Modules complete in this genome
  Adenine ribonucleotide biosynthesis, IMP => ADP,ATP (M00049)
  Guanine ribonucleotide biosynthesis, IMP => GDP,GTP (M00050)
  Pyrimidine ribonucleotide biosynthesis, UMP => UDP/UTP,CDP/CTP (M00052)
  Deoxyribonucleotide biosynthesis, ADP/GDP/CDP/UDP => dATP/dGTP/dCTP/dUTP (M00053)
  Pyrimidine deoxyribonucleotide biosynthesis, UDP => dTTP (M00938)
  Guanine ribonucleotide degradation, GMP => Urate (M00959)
  Adenine ribonucleotide degradation, AMP => Urate (M00958)
